Published model AraGEM: Amino sugar and nucleotide sugar metabolism
Organism: Arabidopsis thaliana
9 reactions and 15 genes.
The model file names no subsystems; reactions are grouped by the subsystem or pathway that their identifiers have in BiGG, VMH, KEGG or MetaCyc, so a group may be only a fragment of its pathway.

1. NADH-cytochrome b5 reductase (R00100_c)
   2 Ferricytochrome b5 + H+_c + NADH → 2 Ferrocytochrome b5 + NAD+  (cytosol)
   Genes: CBR

2. hexokinase, putative (R01961_c)
   ATP_c + D-Glucosamine → ADP_c + D-Glucosamine 6-phosphate  (cytosol)

3. GCN5-related N-acetyltransferase (GNAT) family (R02058_c)
   Acetyl-CoA + D-Glucosamine 6-phosphate ⇌ CoA_c + N-Acetyl-D-glucosamine 6-phosphate  (cytosol)
   Genes: GNA1

4. DRT101 (DNA-DAMAGE-REPAIR/TOLERATION 101); intramolecular transferase, phosphotransferases (R08193_c)
   N-Acetyl-D-glucosamine 6-phosphate ⇌ N-Acetyl-alpha-D-glucosamine 1-phosphate  (cytosol)
   Genes: DRT101

5. UDP-N-acetylglucosamine pyrophosphorylase-related (R00416_c)
   N-Acetyl-alpha-D-glucosamine 1-phosphate + UTP_c ⇌ Pyrophosphate_c + UDP-N-acetyl-D-glucosamine  (cytosol)
   Genes: GlcNAc1pUT1

6. UDP-sulfoquinovose synthase / sulfite:UDP-glucose sulfotransferase / sulfolipid biosynthesis protein (SQD1) (R05775_c)
   HSO3- + UDP-glucose → H2O_c + UDP-6-sulfoquinovose  (cytosol)
   Genes: SQD1

7. glycosyl hydrolase family 20 protein (R00022_c)
   Chitobiose + H2O_c → 2 N-Acetyl-D-glucosamine  (cytosol)
   Genes: HEXO2 or HEXO1

8. basic endochitinase (R02334_c)
   H2O_c → N-Acetyl-D-glucosaminide  (cytosol)
   Genes: HCHIB or EP3 or CHIA

9. glycosyl hydrolase family 1 protein / beta-glucosidase, putative (BG1) (R04938_c)
   H2O_c → L-Arabinose  (cytosol)
   Genes: ISA1 or BGLU27 or ISA3 or BGLU31 or BGLU32

Genes: HEXO2, HEXO1, CBR, GNA1, HCHIB, EP3, CHIA, ISA1, BGLU27, ISA3, BGLU31, BGLU32, SQD1, GlcNAc1pUT1, DRT101